ZS_bin_23_pep (JianfengLiu1/Biohydrogen_GEMs_iMeta): Amino acids and related molecules
Organism: an organism or community that the file does not name
10 reactions and 4 genes.
The model file names no subsystems; reactions are grouped by the subsystem or pathway that their identifiers have in BiGG, VMH, KEGG or MetaCyc, so a group may be only a fragment of its pathway.

- L-Arginine + ATP ⇌ ADP + L Arginine phosphate + H+ in the cytosol. ATPL arginine N phosphotransferase (EC 2.7.3.3), no gene assigned. Rhea 22940, 22941; KEGG R00554; MetaNetX MNXR95943.
- (R)-2,3-Dihydroxy-3-methylpentanoate → R 2 Oxo 3 methylpentanoate + H2O in the cytosol. Dihydroxy acid dehydratase  2 3 dihydroxy 3 methylpentanoate, encoded by ZS_bin_23_GM001067. MetaNetX MNXR97360.
- H2O + L-Isoleucine + NAD+ ⇌ R 2 Oxo 3 methylpentanoate + H+ + NADH + Ammonium in the cytosol. Isoleucine dehydrogenase (EC 1.4.1.20, 1.4.1.9), no gene assigned. MetaNetX MNXR100816.
- 3-Hydroxy-2-methylpropanoate + NAD+ → 2-Methyl-3-oxopropanoate + H+ + NADH in the cytosol. 3 hydroxyisobutyrate dehydrogenase, no gene assigned. MetaNetX MNXR100632.
- L Methionine S oxide + Reduced thioredoxin → H2O + L-Methionine + Oxidized thioredoxin in the cytosol. L methionine S oxide reductase  trdrd (EC 1.8.4.13, 1.8.4.14), encoded by ZS_bin_23_GM000344. KEGG R02025; MetaNetX MNXR101484.
- CoA + S Methylmalonate semialdehyde + NAD+ → CO2 + NADH + Propanoyl-CoA in the cytosol. Methylmalonate semialdehyde dehydrogenase  acylating, encoded by ZS_bin_23_GM000863. MetaNetX MNXR101667.
- Carbamoyl phosphate + L Ornithine ⇌ L-Citrulline + H+ + Phosphate in the cytosol. Ornithine carbamoyltransferase (EC 2.1.3.3), encoded by ZS_bin_23_GM001121. Rhea 19513, 19514; KEGG R01398; MetaNetX MNXR102137.
- 1-(5-Phosphoribosyl)-AMP + H2O + H+ → 1-(5-Phosphoribosyl)-5-[(5-phosphoribosylamino)methylideneamino]imidazole-4-carboxamide in the cytosol. Phosphoribosyl AMP cyclohydrolase (EC 3.5.4.19), no gene assigned. Rhea http://identifiers.org/rhea/20049,http://identifiers.org/rhea/20050,http://identifiers.org/rhea/20051,http://identifiers.org/rhea/20052.
- D-erythro-1-(Imidazol-4-yl)glycerol 3-phosphate + H+ → H2O + 3-(Imidazol-4-yl)-2-oxopropyl phosphate in the cytosol. Imidazoleglycerol phosphate dehydratase (EC 4.2.1.19), no gene assigned. Rhea http://identifiers.org/rhea/11040,http://identifiers.org/rhea/11041,http://identifiers.org/rhea/11042,http://identifiers.org/rhea/11043.
- L-Glutamate + 3-(Imidazol-4-yl)-2-oxopropyl phosphate ⇌ 2-Oxoglutarate + L-Histidinol phosphate in the cytosol. Histidinol phosphate transaminase (EC 2.6.1.9), no gene assigned. Rhea 23744, 23745; KEGG R03243; MetaNetX MNXR95852.